One subsystem of filtered-Reactions.tbl (DriesClose/Validation-PaRMMoSaHN), a genome-scale metabolic model of an organism or community that the file does not name: 3 reactions and 7 genes.

reaction | equation | compartment | EC | gene rule | PMID
dTTP:alpha-D-glucose-1-phosphate thymidylyltransferase | Glucose-1-phosphate + TTP ⇌ PPi + dTDPglucose | cytosol | 2.7.7.24 | EGBHEG_04220 or EGBHEG_07315 | -
dTDPglucose 4,6-hydro-lyase | dTDPglucose → H2O + dTDP-4-oxo-6-deoxy-D-glucose | cytosol | 4.2.1.46 | EGBHEG_04205 or EGBHEG_07325 | -
dTDP-3-amino-3,6-dideoxy-alpha-D-glucopyranose:2-oxoglutarate aminotransferase | L-Glutamate + dTDP-3-oxo-6-deoxy-D-glucose ⇌ 2-Oxoglutarate + dTDP-3-amino-3,6-dideoxy-D-glucose | cytosol | 2.6.1.89 | EGBHEG_02275 or EGBHEG_04225 or EGBHEG_06695 | -

Subsystem: dTDP-alpha-D-mycaminose biosynthesis